iAF692_trimmed (PhysiCelldFBA/PhysiCelldFBA): Biomass and maintenance functions
Organism: an organism or community that the file does not name
3 reactions and 1 gene.
The model file names no subsystems; reactions are grouped by the subsystem or pathway that their identifiers have in BiGG, VMH, KEGG or MetaCyc, so a group may be only a fragment of its pathway.

1. ATP maintenance requirement, EC 3.6.1.5, 3.6.3.34, 3.6.3.20, 3.6.3.53, 3.6.3.8, 3.6.3.32, 3.6.4.12, 3.6.3.48, 3.6.3.40, 3.6.3.9, 3.6.3.23, 3.6.3.22, 3.6.3.54, 3.6.3.1, 3.6.1.8, 3.6.3.29, 3.6.3.17, 3.6.3.50, 3.6.3.39, 3.6.3.19, 3.6.3.4, 3.6.3.35, 3.6.3.16, 3.6.4.4, 3.6.3.37, 3.6.4.8, 3.6.3.31, 3.6.3.6, 3.6.4.5, 3.6.3.52, 3.6.3.2, 3.6.3.14, 3.6.3.51, 3.6.3.25, 3.6.3.38, 3.6.3.33, 3.6.3.43, 3.6.4.10, 3.6.4.13, 3.6.3.3, 3.6.3.10, 3.6.3.24, 3.6.3.44, 3.6.3.15, 3.6.3.5, 3.6.1.3, 3.6.1.15, 3.6.4.2, 3.6.4.3, 3.6.3.42, 3.6.3.11, 3.6.3.28, 3.6.3.30, 3.6.4.1, 3.6.4.11, 3.6.3.47, 3.6.4.6, 3.6.3.36, 3.6.3.21, 3.6.3.12, 3.6.3.18, 3.6.3.26, 3.6.3.27, 3.6.3.7, 3.6.4.9, 3.6.4.7, 3.6.3.46, 3.6.3.41, 3.6.3.49
   ATP + H2O => ADP + H+ + Phosphate  (cytosol)
   Rhea 13066, 13065; KEGG R00086; MetaNetX MNXR96131

2. Mb biomass 30
   0.002698 2-O-(3'-hydroxy)phytanyl-3-O-phytanyl-sn-glycero-l-phosphoethanolamine + 0.01012 2-O-(3'-hydroxy)phytanyl-3-O-phytanyl-sn-glycerol-1-phospho-3'-sn-glycerol + 0.01349 2-O-(3'-hydroxyl)phytanyl-3-O-phytanyl-sn-glycero-1-phospho-myo-inositol + 0.01147 2-O-(3'-hydroxy)phytanyl-3-O-phytanyl-sn-glycero-l-phosphoserine + 5e-05 Acetyl-CoA + 0.00474 Adenosylcobalamin-HBI + 0.5621 L-Alanine + 0.001 AMP + 0.3237 L-Arginine + 0.2638 L-Asparagine + 0.2638 L-Aspartate + 30.1846 ATP + 6e-06 Coenzyme A + 0.0005 Coenzyme b + 0.02056 Coenzyme m + 0.1379 CTP + 0.1002 L-Cysteine + 0.03312 DATP + 0.02153 DCTP + 0.02153 DGTP + 0.000674 2,3-O-phytanyl-sn-glycero-1-phosphoethanolamine + 0.000674 2,3-di-O-phytanyl-sn-glycerol-1-phospho-3'-sn-glycerol + 0.002698 2,3-O-phytanyl-sn-glycero-1-phospho-myo-inositol + 0.001349 2,3-O-phytanyl-sn-glycero-1-phosphoserine + 0.03312 DTTP + 5e-06 Coenzyme F390 (adenosine) + 5e-06 Coenzyme F390 (guanosine) + 4.3e-05 Coenzyme ferredoxin 420-2 (oxidized) + 2.6e-05 Coenzyme ferredoxin 420-3 + 0.000374 Coenzyme ferredoxin 420-4 + 0.000299 Coenzyme ferredoxin 420-5 + 1.1e-05 Coenzyme ferredoxin 420-6 + 1e-06 Coenzyme ferredoxin 420-7 + 0.002 Coenzyme F430 + 0.01619 Glucosaminyl archaetidyl-myo-inositol + 0.288 L-Glutamine + 0.288 L-Glutamate + 0.6704 Glycine + 0.01543 Glycogen + 0.2222 GTP + 30 H2O + 0.02362 Tetrahydrosarcinapterin + 0.1037 L-Histidine + 0.0047 Sym-Homospermidine + 0.3179 L-Isoleucine + 0.493 L-Leucine + 0.3755 L-Lysine + 0.1682 L-Methionine + 0.00215 Nicotinamide adenine dinucleotide + 5e-05 Nicotinamide adenine dinucleotide - reduced + 0.00013 Nicotinamide adenine dinucleotide phosphate + 0.0004 Nicotinamide adenine dinucleotide phosphate - reduced + 0.2027 L-Phenylalanine + 0.2419 L-Proline + 0.0262 Putrescine + 0.2361 L-Serine + 3e-06 Succinyl-CoA + 6.1e-05 5,6,7,8-Tetrahydrofolate + 0.2776 L-Threonine + 0.0622 L-Tryptophan + 0.1509 L-Tyrosine + 0.1489 UTP + 0.4631 L-Valine => 29.998 ADP + 29.9976 H+ + 30 Phosphate + 0.799 Diphosphate  (cytosol)
   MetaNetX MNXR96285

3. Nucleoside-triphosphatase (ATP), EC 3.6.1.5, 3.6.3.34, 3.6.3.20, 3.6.3.53, 3.6.3.8, 3.6.3.32, 3.6.4.12, 3.6.3.48, 3.6.3.40, 3.6.3.9, 3.6.3.23, 3.6.3.22, 3.6.3.54, 3.6.3.1, 3.6.1.8, 3.6.3.29, 3.6.3.17, 3.6.3.50, 3.6.3.39, 3.6.3.19, 3.6.3.4, 3.6.3.35, 3.6.3.16, 3.6.4.4, 3.6.3.37, 3.6.4.8, 3.6.3.31, 3.6.3.6, 3.6.4.5, 3.6.3.52, 3.6.3.2, 3.6.3.14, 3.6.3.51, 3.6.3.25, 3.6.3.38, 3.6.3.33, 3.6.3.43, 3.6.4.10, 3.6.4.13, 3.6.3.3, 3.6.3.10, 3.6.3.24, 3.6.3.44, 3.6.3.15, 3.6.3.5, 3.6.1.3, 3.6.1.15, 3.6.4.2, 3.6.4.3, 3.6.3.42, 3.6.3.11, 3.6.3.28, 3.6.3.30, 3.6.4.1, 3.6.4.11, 3.6.3.47, 3.6.4.6, 3.6.3.36, 3.6.3.21, 3.6.3.12, 3.6.3.18, 3.6.3.26, 3.6.3.27, 3.6.3.7, 3.6.4.9, 3.6.4.7, 3.6.3.46, 3.6.3.41, 3.6.3.49
   ATP + H2O => ADP + H+ + Phosphate  (cytosol)
   Genes: Mbar_A0278
   Rhea 13066, 13065; KEGG R00086; MetaNetX MNXR96131